# De Novo Triacylglycerol Biosynthesis TG(15:0/15:0/20:5(5Z,8Z,11Z,14Z,17Z)) (SMP0016972, PW017847)

Organism: Homo sapiens
Category: Metabolic

## Summary
A triglyceride (TG, triacylglycerol, TAG, or triacylglyceride) is an ester derived from glycerol and three fatty acids. Triglycerides are the main constituents of body fat in humans and other animals, as well as vegetable fat. They are also present in the blood to enable the bidirectional transference of adipose fat and blood glucose from the liver, and are a major component of human skin oils. (Wikipedia) De novo biosynthesis of triglycerides is also known as the phosphatidic acid pathway, and it is mainly associated with the liver and adipose tissue. All membrane-localized enzymes are coloured dark green in the image. First, dihydroxyacetone phosphate (or glycerone phosphate) from glycolysis is used by the cytosolic enzyme glycerol-3-phosphate dehydrogenase [NAD(+)] to synthesize sn-glycerol 3-phosphate. Second, the mitochondrial outer membrane enzyme glycerol-3-phosphate acyltransferase esterifies an acyl-group to the sn-1 position of sn-glycerol 3-phosphate to form 1-acyl-sn-glycerol 3-phosphate (lysophosphatidic acid or LPA). The next three steps are localized to the endoplasmic reticulum membrane. The enzyme 1-acyl-sn-glycerol-3-phosphate acyltransferase converts LPA into phosphatidic acid (1,2-diacyl-sn-glycerol 3-phosphate) by esterifying an acyl-group to the sn-2 position of the glycerol backbone. Next, magnesium-dependent phosphatidate phosphatase catalyzes the conversion of phosphatidic acid into diacylglycerol. Last, the enzyme diacylglycerol O-acyltransferase synthesizes triacylglycerol from diacylglycerol and a fatty acyl-CoA.

## Steps
1. NADH + Dihydroxyacetone phosphate + Hydrogen Ion => NAD + Glycerol 3-phosphate; catalyst: Glycerol-3-phosphate dehydrogenase [NAD(+)], cytoplasmic (GPD1)
2. Pentadecanoyl-CoA + Glycerol 3-phosphate => Coenzyme A + LPA(15:0/0:0); catalyst: Glycerol-3-phosphate acyltransferase 1, mitochondrial (GPAM)
3. Pentadecanoyl-CoA + LPA(15:0/0:0) => Coenzyme A + PA(15:0/15:0); catalyst: 1-acyl-sn-glycerol-3-phosphate acyltransferase alpha (AGPAT1)
4. Water + PA(15:0/15:0) => Phosphate + DG(15:0/15:0/0:0); catalyst: Phosphatidate phosphatase LPIN1 (LPIN1)
5. Eicosapentaenoyl-CoA + DG(15:0/15:0/0:0) => TG(15:0/15:0/20:5(5Z,8Z,11Z,14Z,17Z)) + Coenzyme A; catalyst: Diacylglycerol O-acyltransferase 1 (DGAT1)

## Linked pathways
Glycolysis via Dihydroxyacetone phosphate

## Proteins
Glycerol-3-phosphate acyltransferase 1, mitochondrial (GPAM, Q9HCL2); Glycerol-3-phosphate dehydrogenase [NAD(+)], cytoplasmic (GPD1, P21695); 1-acyl-sn-glycerol-3-phosphate acyltransferase alpha (AGPAT1, Q99943); Diacylglycerol O-acyltransferase 1 (DGAT1, O75907); Phosphatidate phosphatase LPIN1 (LPIN1, Q14693)

## Metabolites
Coenzyme A; DG(15:0/15:0/0:0); Dihydroxyacetone phosphate; Eicosapentaenoyl-CoA; Glycerol 3-phosphate; Hydrogen Ion; LPA(15:0/0:0); NAD; NADH; PA(15:0/15:0); Pentadecanoyl-CoA; Phosphate; TG(15:0/15:0/20:5(5Z,8Z,11Z,14Z,17Z)); Water

## References
PMID 18238778, PMID 21873652, PMID 16214399, PMID 8944226, PMID 24549054, PMID 7772607, PMID 14702039, PMID 17974005